Generated by homology with MetaCyc database (JunGeng/Microbiota-D3): CDP-diacylglycerol biosynthesis III
Organism: Bacteroides ovatus
3 reactions and 4 genes.

reaction | equation | compartment | EC | gene rule | PMID
glycerol-3-phosphate dehydrogenase | glycerone phosphate + NADH-P-OR-NOP + H+ → sn-glycerol 3-phosphate + NAD(P)+ | system | 1.1.1.94 | Bovatus_RS10655 | -
1-acylglycerol-3-phosphate acyltransferase;lysophosphatidate acyltransferase;acyl-[acp]:1-acyl-sn-glycerol-3-phosphate 2-O-acyltransferase;1-acyl-sn-gylcerol-3-phosphate acyl transferase | Acyl-[acyl-carrier protein] + ACYL-SN-GLYCEROL-3P → Acyl carrier protein + 1-acyl-2-hexadecenoyl-sn-glycero-3-phosphate | system | 2.3.1.51 | Bovatus_RS00600 | -
phosphatidate cytidylyltransferase;CTP:phosphatidate cytidyltransferase;CDP-diacylglycerol synthase | CTP + 1-acyl-2-hexadecenoyl-sn-glycero-3-phosphate + H+ → CDP-DAG + diphosphate | system | 2.7.7.41 | Bovatus_RS20985 or Bovatus_RS22935 | -

Genes: Bovatus_RS10655, Bovatus_RS20985, Bovatus_RS22935, Bovatus_RS00600